NAD Metabolism in an organism or community that the file does not name
Subsystem of SRR9220488.asm1 (Gibbons-Lab/2021_microbiome_course_data), a genome-scale metabolic model of an organism or community that the file does not name. It holds 6 reactions and 8 genes.
The model file names no subsystems; reactions are grouped by the subsystem or pathway that their identifiers have in BiGG, VMH, KEGG or MetaCyc, so a group may be only a fragment of its pathway.

1. Deamino-NAD+ nucleotidohydrolase, EC 3.6.1.22, 3.6.1.9
   Deamino-NAD+ + H2O → AMP + 2 H+ + Nicotinate D-ribonucleotide  (cytosol)
   Genes: k141_302_11
   KEGG R03004; MetaNetX MNXR97624

2. 5'-nucleotidase, EC 3.1.3.-, 3.1.3.5
   H2O + Nicotinate D-ribonucleotide → Nicotinate D-ribonucleoside + Phosphate  (cytosol)
   Genes: k141_573_93 or k141_604_27 or k141_86_87
   Rhea 30935, 30936; KEGG R03346; MetaNetX MNXR102027

3. Nicotinate-mononucleotide adenylyltransferase, EC 6.3.5.1
   ATP + Deamino-NAD+ + L-Glutamine + H2O → AMP + L-Glutamate + H+ + NAD+ + Diphosphate  (cytosol)
   Genes: k141_554_158 or k141_574_12
   Rhea 24384, 24385; KEGG R00257; MetaNetX MNXR97678

4. Nicotinamide ribonucleotide phosphohydrolase, EC 3.1.3.-, 3.1.3.5
   H2O + NMN → Phosphate + N Ribosylnicotinamide  (cytosol)
   Genes: k141_573_93 or k141_604_27 or k141_86_87
   Rhea 30815, 30816; KEGG R02323; MetaNetX MNXR101970

5. Purine nucleoside phosphorylase, EC 2.4.2.1
   Phosphate + N Ribosylnicotinamide ⇌ H+ + Nicotinamide + Alpha-D-Ribose 1-phosphate  (cytosol)
   Genes: k141_110_23 or k141_120_158
   KEGG R02294; MetaNetX MNXR103048

6. Nucleotide phosphatase, EC 2.4.2.1
   H+ + Nicotinate + Alpha-D-Ribose 1-phosphate → Nicotinate D-ribonucleoside + Phosphate  (cytosol)
   Genes: k141_110_23
   KEGG R02295; MetaNetX MNXR102011

Genes: k141_302_11, k141_554_158, k141_574_12, k141_573_93, k141_604_27, k141_86_87, k141_110_23, k141_120_158